Lactobacillus sakei strain J18 (Tjmoutinho/Lactobacillus): Ubiquinone and other terpenoid-quinone biosynthesis
Organism: Latilactobacillus sakei
7 reactions and 1 gene.
The model file names no subsystems; reactions are grouped by the subsystem or pathway that their identifiers have in BiGG, VMH, KEGG or MetaCyc, so a group may be only a fragment of its pathway.

1. L-Tyrosine:2-oxoglutarate aminotransferase (rxn00527_c), EC 2.6.1.1, 2.6.1.5, 2.6.1.57
   2-Oxoglutarate + L-Tyrosine <=> L-Glutamate + p-hydroxyphenylpyruvate  (cytosol)
   Genes: 1599__SBML_DOTaSBML_DOT__peg_._1655

2. S-adenosyl-L-methionine:3-(all-trans-octaprenyl)benzene-1,2-diol 2-O-methyltransferase (rxn03395_c), EC 2.1.1.222
   S-Adenosyl-L-methionine + 2-Octaprenyl-6-hydroxyphenol => S-Adenosyl-homocysteine + H+ + 2-Octaprenyl-6-methoxyphenol  (cytosol)

3. all-trans-octaprenyl-diphosphate:4-hydroxybenzoate 3-octaprenyltransferase (rxn03893_c), EC 2.5.1.-, 2.5.1.39
   4-Hydroxybenzoate + Farnesylfarnesylgeraniol => PPi + H+ + 3-Octaprenyl-4-hydroxybenzoate  (cytosol)

4. 3-octaprenyl-4-hydroxybenzoate carboxy-lyase (rxn03393_c), EC 4.1.1.-
   H+ + 3-Octaprenyl-4-hydroxybenzoate => CO2 + 2-Octaprenylphenol  (cytosol)

5. rxn03397_c, EC 2.1.1.201
   S-Adenosyl-L-methionine + 2-Octaprenyl-6-methoxy-1,4-benzoquinone => S-Adenosyl-homocysteine + H+ + 2-Octaprenyl-3-methyl-6-methoxy-1,4-benzoquinone  (cytosol)

6. 2-Octaprenyl-3-methyl-6-methoxy-1,4-benzoquinone ,NADPH2:oxygen oxidoreductase (rxn04139_c), EC 1.14.13.-
   NADPH + O2 + H+ + 2-Octaprenyl-3-methyl-6-methoxy-1,4-benzoquinone => H2O + NADP + 2-Octaprenyl-3-methyl-5-hydroxy-6-methoxy-1,4-benzoquinone  (cytosol)

7. 3-demethylubiquinone-9 3-o-methyltransferase (rxn11946_c), EC 2.1.1.64
   S-Adenosyl-L-methionine + 2-Octaprenyl-3-methyl-5-hydroxy-6-methoxy-1,4-benzoquinone => S-Adenosyl-homocysteine + H+ + Ubiquinone-8  (cytosol)